A KEGG organism pathway
Organism: Corynebacterium pseudotuberculosis CS_10 (Prokaryotes > Bacteria > Actinomycetota > Corynebacterium)
Genes are placed on KEGG's reference pathway by orthology. The organism may not use every step.

[Reactions]
  Nitrite => Nitric oxide. Nitric oxide + H2O + Ferricytochrome c <=> Nitrite + Ferrocytochrome c + H+ (R00783, EC 1.7.2.1). Catalysed by nitrite reductase (NO-forming): CPTB_00423.
  Nitrite => Nitric oxide. Nitric oxide + H2O + Oxidized azurin <=> Nitrite + Reduced azurin + H+ (R00785, EC 1.7.2.1). Catalysed by nitrite reductase (NO-forming): CPTB_00423.
  Nitric oxide => Nitrous oxide. 2 Nitric oxide + 2 Ferrocytochrome c + 2 H+ <=> Nitrous oxide + 2 Ferricytochrome c + H2O (R00294, EC 1.7.2.5). Catalysed by nitric oxide reductase subunit B: CPTB_00878.
  Nitrite => Ammonia. Ammonia + 2 H2O + 6 Ferricytochrome c <=> Nitrite + 6 Ferrocytochrome c + 6 H+ (R05712, EC 1.7.2.2). Catalysed by nitrite reductase (cytochrome c-552): CPTB_01299.
  Ammonia => L-Glutamine. ATP + L-Glutamate + Ammonia <=> ADP + Orthophosphate + L-Glutamine (R00253, EC 6.3.1.2). Catalysed by glutamine synthetase: CPTB_01685, CPTB_01730.
  L-Glutamate <=> Ammonia. L-Glutamate + NADP+ + H2O <=> 2-Oxoglutarate + Ammonia + NADPH + H+ (R00248, EC 1.4.1.4). Catalysed by glutamate dehydrogenase (NADP+): CPTB_01838.
  CO2 => HCO3-. HCO3- + H+ <=> CO2 + H2O (R10092, EC 4.2.1.1). Catalysed by carbonic anhydrase: CPTB_00401, CPTB_01380.
  2-Nitropropane => Nitrite. Ethylnitronate + Oxygen + Reduced FMN <=> Acetaldehyde + Nitrite + FMN + H2O (R00025, EC 1.13.12.16). Catalysed by nitronate monooxygenase: CPTB_00280.

Name of this pathway: Nitrogen metabolism - Corynebacterium pseudotuberculosis CS_10
KEGG pathway cpsu00910
Class: Metabolism > Energy metabolism
